# Microbial metabolism in diverse environments - Mycolicibacterium rhodesiae (part 3 of 3)
KEGG pathway mrh01120
Organism: Mycolicibacterium rhodesiae (Prokaryotes > Bacteria > Actinomycetota > Mycolicibacterium)
Projected from a reference pathway through KEGG orthologs, so not all of it need apply to this organism.

## Further reactions
* D-Allose 6-phosphate <=> D-Allulose 6-phosphate (R09030, EC 5.3.1.6). Catalysed by ribose 5-phosphate isomerase B: MycrhN_4124.
* 3-Hydroxy-3-(4-methylpent-3-en-1-yl)glutaryl-CoA <=> 7-Methyl-3-oxo-6-octenoyl-CoA. 3-Hydroxy-3-(4-methylpent-3-en-1-yl)glutaryl-CoA <=> 7-Methyl-3-oxo-6-octenoyl-CoA + Acetate (R08090, EC 4.1.3.4). Catalysed by hydroxymethylglutaryl-CoA lyase: MycrhN_0236.
* 7-Methyl-3-oxo-6-octenoyl-CoA <=> 5-Methylhex-4-enoyl-CoA + Acetyl-CoA. 7-Methyl-3-oxo-6-octenoyl-CoA + CoA <=> 5-Methylhex-4-enoyl-CoA + Acetyl-CoA (R08091, EC 2.3.1.16). Catalysed by acetyl-CoA acyltransferase: MycrhN_2269, MycrhN_2285, MycrhN_6068, MycrhN_3371, MycrhN_3492, MycrhN_3593, MycrhN_3966, MycrhN_5420.
* (2E)-5-Methylhexa-2,4-dienoyl-CoA <=> 3-Hydroxy-5-methylhex-4-enoyl-CoA. (2E)-5-Methylhexa-2,4-dienoyl-CoA + H2O <=> 3-Hydroxy-5-methylhex-4-enoyl-CoA (R08093, EC 4.2.1.17). Catalysed by enoyl-CoA hydratase: MycrhN_3506, MycrhN_4099, MycrhN_5293, MycrhN_5967; 3-hydroxyacyl-CoA dehydrogenase / enoyl-CoA hydratase / 3-hydroxybutyryl-CoA epimerase: MycrhN_2617.
* 3-Hydroxy-5-methylhex-4-enoyl-CoA <=> 5-Methyl-3-oxo-4-hexenoyl-CoA. 3-Hydroxy-5-methylhex-4-enoyl-CoA + NAD+ <=> 5-Methyl-3-oxo-4-hexenoyl-CoA + NADH + H+ (R08094, EC 1.1.1.35). Catalysed by 3-hydroxyacyl-CoA dehydrogenase / enoyl-CoA hydratase / 3-hydroxybutyryl-CoA epimerase: MycrhN_2617.
* 5-Methyl-3-oxo-4-hexenoyl-CoA <=> 3-Methylcrotonyl-CoA. 5-Methyl-3-oxo-4-hexenoyl-CoA + CoA <=> 3-Methylcrotonyl-CoA + Acetyl-CoA (R08095, EC 2.3.1.16). Catalysed by acetyl-CoA acyltransferase: MycrhN_2269, MycrhN_2285, MycrhN_6068, MycrhN_3371, MycrhN_3492, MycrhN_3593, MycrhN_3966, MycrhN_5420.
* 4-Hydroxyphenylglyoxylate <=> 4-Hydroxybenzaldehyde. 4-Hydroxyphenylglyoxylate <=> 4-Hydroxybenzaldehyde + CO2 (R02672, EC 4.1.1.7). Catalysed by benzoylformate decarboxylase: MycrhN_1715.
* O-Phospho-L-serine <=> 3-Phosphonooxypyruvate. O-Phospho-L-serine + 2-Oxoglutarate <=> 3-Phosphonooxypyruvate + L-Glutamate (R04173, EC 2.6.1.52). Catalysed by phosphoserine aminotransferase: MycrhN_2645.
* 2,3,4,5-Tetrahydrodipicolinate <=> (2S,4S)-4-Hydroxy-2,3,4,5-tetrahydrodipicolinate. 2,3,4,5-Tetrahydrodipicolinate + NAD+ + H2O <=> (2S,4S)-4-Hydroxy-2,3,4,5-tetrahydrodipicolinate + NADH + H+ (R04198, EC 1.17.1.8). Catalysed by 4-hydroxy-tetrahydrodipicolinate reductase: MycrhN_5646, MycrhN_6096.
* 2,3,4,5-Tetrahydrodipicolinate <=> (2S,4S)-4-Hydroxy-2,3,4,5-tetrahydrodipicolinate. 2,3,4,5-Tetrahydrodipicolinate + NADP+ + H2O <=> (2S,4S)-4-Hydroxy-2,3,4,5-tetrahydrodipicolinate + NADPH + H+ (R04199, EC 1.17.1.8). Catalysed by 4-hydroxy-tetrahydrodipicolinate reductase: MycrhN_5646, MycrhN_6096.
* Protoanemonin <=> cis-Acetylacrylate. Protoanemonin + H2O <=> cis-Acetylacrylate (R05510, EC 3.1.1.45). Catalysed by carboxymethylenebutenolidase: MycrhN_5069.
* 2,3,4,5-Tetrahydrodipicolinate <=> N-Succinyl-2-L-amino-6-oxoheptanedioate. Succinyl-CoA + 2,3,4,5-Tetrahydrodipicolinate + H2O <=> CoA + N-Succinyl-2-L-amino-6-oxoheptanedioate (R04365, EC 2.3.1.117). Catalysed by 2,3,4,5-tetrahydropyridine-2,6-dicarboxylate N-succinyltransferase: MycrhN_3669.
* N-Succinyl-LL-2,6-diaminoheptanedioate <=> N-Succinyl-2-L-amino-6-oxoheptanedioate. N-Succinyl-LL-2,6-diaminoheptanedioate + 2-Oxoglutarate <=> N-Succinyl-2-L-amino-6-oxoheptanedioate + L-Glutamate (R04475, EC 2.6.1.17). Catalysed by acetylornithine/N-succinyldiaminopimelate aminotransferase: MycrhN_4663; N-succinyldiaminopimelate aminotransferase: MycrhN_2614.
* 4-Carboxy-4-hydroxy-2-oxoadipate <=> (1E,3E)-4-Hydroxybuta-1,3-diene-1,2,4-tricarboxylate. 4-Carboxy-4-hydroxy-2-oxoadipate <=> (1E)-4-Oxobut-1-ene-1,2,4-tricarboxylate + H2O (R04478, EC 4.2.1.83). Catalysed by 4-oxalmesaconate hydratase: MycrhN_3136.
* cis-4-Carboxymethylenebut-2-en-4-olide <=> 2-Maleylacetate. cis-4-Carboxymethylenebut-2-en-4-olide + H2O <=> 2-Maleylacetate (R03893, EC 3.1.1.45). Catalysed by carboxymethylenebutenolidase: MycrhN_5069.
* Parathion <=> Paraoxon. Parathion + [Reduced NADPH---hemoprotein reductase] + Oxygen <=> Paraoxon + [Oxidized NADPH---hemoprotein reductase] + Sulfur + H2O (R05259, EC 1.14.14.1). Catalysed by cytochrome P450 / NADPH-cytochrome P450 reductase: MycrhN_0071.
* 1,2-Dichloroethane <=> 2-Chloroethanol. 1,2-Dichloroethane + H2O <=> 2-Chloroethanol + Hydrochloric acid (R05284, EC 3.8.1.5). Catalysed by haloalkane dehalogenase: MycrhN_3875, MycrhN_4820, MycrhN_4981.
* Chloroacetaldehyde <=> Chloroacetic acid. Chloroacetaldehyde + NAD+ + H2O <=> Chloroacetic acid + NADH + H+ (R05286, EC 1.2.1.3). Catalysed by aldehyde dehydrogenase (NAD+): MycrhN_0082, MycrhN_1143, MycrhN_1503, MycrhN_1617, MycrhN_2414, MycrhN_2723, MycrhN_3138, MycrhN_4029, MycrhN_4762, MycrhN_5764, MycrhN_5826, MycrhN_6162, MycrhN_6218, MycrhN_6261.
* Chloroacetic acid <=> Glycolate. Chloroacetic acid + H2O <=> Glycolate + Hydrochloric acid (R05287, EC 3.8.1.2). Catalysed by 2-haloacid dehalogenase: MycrhN_1614, MycrhN_5298.
* trans-1,3-Dichloropropene <=> trans-3-Chloro-2-propene-1-ol. trans-1,3-Dichloropropene + H2O <=> trans-3-Chloro-2-propene-1-ol + Hydrochloric acid (R05367, EC 3.8.1.5). Catalysed by haloalkane dehalogenase: MycrhN_3875, MycrhN_4820, MycrhN_4981.
* trans-3-Chloro-2-propene-1-ol <=> trans-3-Chloroallyl aldehyde. trans-3-Chloro-2-propene-1-ol + NAD+ <=> trans-3-Chloroallyl aldehyde + NADH + H+ (R05233, EC 1.1.1.1). Catalysed by alcohol dehydrogenase: MycrhN_5192; S-(hydroxymethyl)glutathione dehydrogenase / alcohol dehydrogenase: MycrhN_2407; alcohol dehydrogenase, propanol-preferring: MycrhN_4847.
* trans-3-Chloroallyl aldehyde <=> trans-3-Chloroacrylic acid. trans-3-Chloroallyl aldehyde + H2O <=> trans-3-Chloroacrylic acid + 2 H+ (R05237, EC 1.2.1.3). Catalysed by aldehyde dehydrogenase (NAD+): MycrhN_0082, MycrhN_1143, MycrhN_1503, MycrhN_1617, MycrhN_2414, MycrhN_2723, MycrhN_3138, MycrhN_4029, MycrhN_4762, MycrhN_5764, MycrhN_5826, MycrhN_6162, MycrhN_6218, MycrhN_6261.
* cis-1,3-Dichloropropene <=> cis-3-Chloro-2-propene-1-ol. cis-1,3-Dichloropropene + H2O <=> cis-3-Chloro-2-propene-1-ol + Hydrochloric acid (R05368, EC 3.8.1.5). Catalysed by haloalkane dehalogenase: MycrhN_3875, MycrhN_4820, MycrhN_4981.
* cis-3-Chloro-2-propene-1-ol <=> cis-3-Chloroallyl aldehyde. cis-3-Chloro-2-propene-1-ol + NAD+ <=> cis-3-Chloroallyl aldehyde + NADH + H+ (R05234, EC 1.1.1.1). Catalysed by alcohol dehydrogenase: MycrhN_5192; S-(hydroxymethyl)glutathione dehydrogenase / alcohol dehydrogenase: MycrhN_2407; alcohol dehydrogenase, propanol-preferring: MycrhN_4847.
* cis-3-Chloroallyl aldehyde <=> cis-3-Chloroacrylic acid. cis-3-Chloroallyl aldehyde + H2O <=> cis-3-Chloroacrylic acid + 2 H+ (R05238, EC 1.2.1.3). Catalysed by aldehyde dehydrogenase (NAD+): MycrhN_0082, MycrhN_1143, MycrhN_1503, MycrhN_1617, MycrhN_2414, MycrhN_2723, MycrhN_3138, MycrhN_4029, MycrhN_4762, MycrhN_5764, MycrhN_5826, MycrhN_6162, MycrhN_6218, MycrhN_6261.
* 1,3,4,6-Tetrachloro-1,4-cyclohexadiene <=> 2,4,5-Trichloro-2,5-cyclohexadiene-1-ol. 1,3,4,6-Tetrachloro-1,4-cyclohexadiene + H2O <=> 2,4,5-Trichloro-2,5-cyclohexadiene-1-ol + Hydrochloric acid (R05369, EC 3.8.1.5). Catalysed by haloalkane dehalogenase: MycrhN_3875, MycrhN_4820, MycrhN_4981.
* 2,4,5-Trichloro-2,5-cyclohexadiene-1-ol <=> 2,5-Dichloro-2,5-cyclohexadiene-1,4-diol. 2,4,5-Trichloro-2,5-cyclohexadiene-1-ol + H2O <=> 2,5-Dichloro-2,5-cyclohexadiene-1,4-diol + Hydrochloric acid (R05370, EC 3.8.1.5). Catalysed by haloalkane dehalogenase: MycrhN_3875, MycrhN_4820, MycrhN_4981.
* Phenylacetaldehyde <=> Phenylacetic acid. Phenylacetaldehyde + NAD+ + H2O <=> Phenylacetic acid + NADH + H+ (R02536, EC 1.2.1.39). Catalysed by phenylacetaldehyde dehydrogenase: MycrhN_3032.
* Benzoylacetyl-CoA <=> Benzoyl-CoA. Benzoylacetyl-CoA + CoA <=> Benzoyl-CoA + Acetyl-CoA (R05506, EC 2.3.1.16). Catalysed by acetyl-CoA acyltransferase: MycrhN_2269, MycrhN_2285, MycrhN_6068, MycrhN_3371, MycrhN_3492, MycrhN_3593, MycrhN_3966, MycrhN_5420.
* 3-(2,3-Dihydroxyphenyl)propanoate <=> 2-Hydroxy-6-oxonona-2,4-diene-1,9-dioate. 3-(2,3-Dihydroxyphenyl)propanoate + Oxygen <=> 2-Hydroxy-6-oxonona-2,4-diene-1,9-dioate (R04376, EC 1.13.11.16). Catalysed by 2,3-dihydroxyphenylpropionate 1,2-dioxygenase: MycrhN_3919.
* 3-(3-Hydroxyphenyl)propanoic acid <=> 3-(2,3-Dihydroxyphenyl)propanoate. 3-(3-Hydroxyphenyl)propanoic acid + Oxygen + NADH + H+ <=> 3-(2,3-Dihydroxyphenyl)propanoate + H2O + NAD+ (R06786, EC 1.14.13.127). Catalysed by 3-(3-hydroxy-phenyl)propionate hydroxylase: MycrhN_3918, MycrhN_5737.
* Phenylpropanoate <=> cis-3-(Carboxy-ethyl)-3,5-cyclo-hexadiene-1,2-diol. Phenylpropanoate + Oxygen + NADH + H+ <=> cis-3-(Carboxy-ethyl)-3,5-cyclo-hexadiene-1,2-diol + NAD+ (R06782, EC 1.14.12.19). Catalysed by 3-phenylpropionate/trans-cinnamate dioxygenase ferredoxin reductase component: MycrhN_0184, MycrhN_0797, MycrhN_3132, MycrhN_4857, MycrhN_5186.
* Vinyl chloride <=> Chloroethylene oxide. Vinyl chloride + NADH + H+ + Oxygen <=> Chloroethylene oxide + NAD+ + H2O (R11901, EC 1.14.13.69). Catalysed by alkene monooxygenase alpha subunit: MycrhN_2953; alkene monooxygenase beta subunit: MycrhN_2951; alkene monooxygenase coupling protein: MycrhN_2952; alkene monooxygenase reductase: MycrhN_2954.
* Chloroethylene oxide <=> 2-Chloro-2-hydroxyethyl-CoM. Chloroethylene oxide + Coenzyme M <=> 2-Chloro-2-hydroxyethyl-CoM (R11899, EC 4.4.1.23). Catalysed by 2-hydroxypropyl-CoM lyase: MycrhN_2949.
* 4-Chlorocatechol <=> 3-Chloro-cis,cis-muconate. 4-Chlorocatechol + Oxygen <=> 3-Chloro-cis,cis-muconate (R04258, EC 1.13.11.1). Catalysed by catechol 1,2-dioxygenase: MycrhN_1739.
* cis-2-Chloro-4-carboxymethylenebut-2-en-1,4-olide <=> 2-Chloromaleylacetate. cis-2-Chloro-4-carboxymethylenebut-2-en-1,4-olide + H2O <=> 2-Chloromaleylacetate (R05511, EC 3.1.1.45). Catalysed by carboxymethylenebutenolidase: MycrhN_5069.
* trans-4-Carboxymethylenebut-2-en-4-olide <=> 2-Maleylacetate. trans-4-Carboxymethylenebut-2-en-4-olide + H2O <=> 2-Maleylacetate (R06838, EC 3.1.1.45). Catalysed by carboxymethylenebutenolidase: MycrhN_5069.
* Phenanthrene <=> (+)-cis-3,4-Dihydrophenanthrene-3,4-diol. Phenanthrene + NADH + H+ + Oxygen <=> (+)-cis-3,4-Dihydrophenanthrene-3,4-diol + NAD+ (R05843, EC 1.13.11.-). Catalysed by PAH dioxygenase large subunit: MycrhN_3159; PAH dioxygenase small subunit: MycrhN_3154, MycrhN_3158.
* Phenanthrene-3,4-diol <=> 2-Hydroxy-2H-benzo[h]chromene-2-carboxylate. Phenanthrene-3,4-diol + Oxygen <=> 2-Hydroxy-2H-benzo[h]chromene-2-carboxylate (R05650, EC 1.13.11.-). Catalysed by extradiol dioxygenase: MycrhN_3150, MycrhN_3202.
* cis-4-(1'-Hydroxynaphth-2'-yl)-2-oxobut-3-enoate <=> 1-Hydroxy-2-naphthaldehyde. cis-4-(1'-Hydroxynaphth-2'-yl)-2-oxobut-3-enoate + H2O <=> 1-Hydroxy-2-naphthaldehyde + Pyruvate (R05648, EC 4.1.2.-). Catalysed by hydratase-aldolase: MycrhN_3152.
* 1-Hydroxy-2-naphthaldehyde <=> 1-Hydroxy-2-naphthoate. 1-Hydroxy-2-naphthaldehyde + NAD+ + H2O <=> 1-Hydroxy-2-naphthoate + NADH + H+ (R05649, EC 1.2.1.-). Catalysed by aldehyde dehydrogenase: MycrhN_3157.
* 1-Hydroxy-2-naphthoate <=> (3Z)-4-(2-Carboxyphenyl)-2-oxobut-3-enoate. 1-Hydroxy-2-naphthoate + Oxygen <=> (3Z)-4-(2-Carboxyphenyl)-2-oxobut-3-enoate (R07657, EC 1.13.11.38). Catalysed by 1-hydroxy-2-naphthoate dioxygenase: MycrhN_3148.
* (3Z)-4-(2-Carboxyphenyl)-2-oxobut-3-enoate <=> 2-Carboxybenzaldehyde. (3Z)-4-(2-Carboxyphenyl)-2-oxobut-3-enoate + H2O <=> 2-Carboxybenzaldehyde + Pyruvate (R07713, EC 4.1.2.34). Catalysed by 4-(2-carboxyphenyl)-2-oxobut-3-enoate aldolase: MycrhN_3149.
* 2-Carboxybenzaldehyde <=> Phthalate. 2-Carboxybenzaldehyde + NAD+ + H2O <=> Phthalate + NADH + H+ (R05643, EC 1.2.1.78). Catalysed by 2-formylbenzoate dehydrogenase: MycrhN_3178.
* (4S,7R)-4-Isopropenyl-7-methyl-2-oxo-oxepanone <=> (3S)-6-Hydroxy-3-isopropenyl-heptanoate. (4S,7R)-4-Isopropenyl-7-methyl-2-oxo-oxepanone + H2O <=> (3S)-6-Hydroxy-3-isopropenyl-heptanoate (R06392, EC 3.1.1.83). Catalysed by epsilon-lactone hydrolase: MycrhN_0551, MycrhN_5158, MycrhN_5657.
* (R)-Limonene <=> Limonene-1,2-epoxide. (R)-Limonene + NADH + Oxygen + H+ <=> Limonene-1,2-epoxide + NAD+ + H2O (R06398, EC 1.14.13.107). Catalysed by limonene 1,2-monooxygenase: MycrhN_6318.
* Limonene-1,2-epoxide <=> Limonene-1,2-diol. Limonene-1,2-epoxide + H2O <=> Limonene-1,2-diol (R05784, EC 3.3.2.8). Catalysed by limonene-1,2-epoxide hydrolase: MycrhN_3571, MycrhN_4179, MycrhN_5621.
* 2,5-Dichloro-carboxymethylenebut-2-en-4-olide <=> 2,5-Dichloro-4-oxohex-2-enedioate. 2,5-Dichloro-carboxymethylenebut-2-en-4-olide + H2O <=> 2,5-Dichloro-4-oxohex-2-enedioate (R06835, EC 3.1.1.45). Catalysed by carboxymethylenebutenolidase: MycrhN_5069.
* 4'-Hydroxyacetophenone <=> 4-Hydroxyphenyl acetate. 4'-Hydroxyacetophenone + NADPH + H+ + Oxygen <=> 4-Hydroxyphenyl acetate + NADP+ + H2O (R06892, EC 1.14.13.84). Catalysed by 4-hydroxyacetophenone monooxygenase: MycrhN_4918.
* 1-Hydroxymethylnaphthalene <=> 1-Naphthaldehyde. 1-Hydroxymethylnaphthalene + NAD+ <=> 1-Naphthaldehyde + NADH + H+ (R06917, EC 1.1.1.1). Catalysed by alcohol dehydrogenase: MycrhN_5192; S-(hydroxymethyl)glutathione dehydrogenase / alcohol dehydrogenase: MycrhN_2407; alcohol dehydrogenase, propanol-preferring: MycrhN_4847.
* (2-Naphthyl)methanol <=> 2-Naphthaldehyde. (2-Naphthyl)methanol + NAD+ <=> 2-Naphthaldehyde + NADH + H+ (R06927, EC 1.1.1.1). Catalysed by alcohol dehydrogenase: MycrhN_5192; S-(hydroxymethyl)glutathione dehydrogenase / alcohol dehydrogenase: MycrhN_2407; alcohol dehydrogenase, propanol-preferring: MycrhN_4847.
* Phenylacetonitrile <=> 2-Phenylacetamide. Phenylacetonitrile + H2O <=> 2-Phenylacetamide (R07854, EC 4.2.1.84). Catalysed by nitrile hydratase subunit alpha: MycrhN_5396; nitrile hydratase subunit beta: MycrhN_5395.
* 2-Phenylacetamide <=> Phenylacetic acid. 2-Phenylacetamide + H2O <=> Phenylacetic acid + Ammonia (R02540, EC 3.5.1.4). Catalysed by amidase: MycrhN_1728, MycrhN_2621, MycrhN_3735, MycrhN_3880, MycrhN_4343, MycrhN_5775.
* Phenylacetonitrile <=> Phenylacetic acid. Phenylacetonitrile + 2 H2O <=> Phenylacetic acid + Ammonia (R07855, EC 3.5.5.1). Catalysed by nitrilase: MycrhN_6282.
* alpha-Oxo-benzeneacetic acid <=> Benzaldehyde. alpha-Oxo-benzeneacetic acid <=> Benzaldehyde + CO2 (R01764, EC 4.1.1.7). Catalysed by benzoylformate decarboxylase: MycrhN_1715.
* beta-1,2,3,4,5,6-Hexachlorocyclohexane <=> beta-2,3,4,5,6-Pentachlorocyclohexanol. beta-1,2,3,4,5,6-Hexachlorocyclohexane + H2O <=> beta-2,3,4,5,6-Pentachlorocyclohexanol + Hydrochloric acid (R07669, EC 3.8.1.5). Catalysed by haloalkane dehalogenase: MycrhN_3875, MycrhN_4820, MycrhN_4981.
* beta-2,3,4,5,6-Pentachlorocyclohexanol <=> beta-2,3,5,6-Tetrachloro-1,4-cyclohexanediol. beta-2,3,4,5,6-Pentachlorocyclohexanol + H2O <=> beta-2,3,5,6-Tetrachloro-1,4-cyclohexanediol + Hydrochloric acid (R07670, EC 3.8.1.5). Catalysed by haloalkane dehalogenase: MycrhN_3875, MycrhN_4820, MycrhN_4981.
* Bromoxynil <=> 3,5-Dibromo-4-hydroxybenzamide. Bromoxynil + H2O <=> 3,5-Dibromo-4-hydroxybenzamide (R07780, EC 4.2.1.84). Catalysed by nitrile hydratase subunit alpha: MycrhN_5396; nitrile hydratase subunit beta: MycrhN_5395.
* Thiobenzamide <=> Thiobenzamide S-oxide. Thiobenzamide + Oxygen + NADPH + H+ <=> Thiobenzamide S-oxide + NADP+ + H2O (R07836, EC 1.14.13.-). Catalysed by monooxygenase: MycrhN_1895.
* Thiobenzamide S-oxide <=> Thiobenzamide S,S-dioxide. Thiobenzamide S-oxide + NADPH + H+ + Oxygen <=> Thiobenzamide S,S-dioxide + NADP+ + H2O (R07837, EC 1.14.13.-). Catalysed by monooxygenase: MycrhN_1895.
* Benzonitrile <=> Benzoate. Benzonitrile + 2 H2O <=> Benzoate + Ammonia (R05591, EC 3.5.5.1). Catalysed by nitrilase: MycrhN_6282.
* Benzonitrile <=> Benzamide. Benzonitrile + H2O <=> Benzamide (R05596, EC 4.2.1.84). Catalysed by nitrile hydratase subunit alpha: MycrhN_5396; nitrile hydratase subunit beta: MycrhN_5395.
* Benzamide <=> Benzoate. Benzamide + H2O <=> Benzoate + Ammonia (R05590, EC 3.5.1.4). Catalysed by amidase: MycrhN_1728, MycrhN_2621, MycrhN_3735, MycrhN_3880, MycrhN_4343, MycrhN_5775.
* Trinitrotoluene <=> 4-Hydroxylamino-2,6-dinitrotoluene. Trinitrotoluene + 2 NADPH + 2 H+ <=> 4-Hydroxylamino-2,6-dinitrotoluene + 2 NADP+ + H2O (R08014, EC 1.-.-.-). Catalysed by N-ethylmaleimide reductase: MycrhN_2615.
* 2,4-Diamino-6-nitrotoluene <=> 2,4-Diamino-6-hydroxylaminotoluene (R08034, EC 1.12.99.6). Catalysed by hydrogenase large subunit: MycrhN_5606; hydrogenase small subunit: MycrhN_5605.
* 2,4-Diamino-6-nitrotoluene <=> 4-Acetamido-2-amino-6-nitrotoluene. 2,4-Diamino-6-nitrotoluene + Acetyl-CoA <=> 4-Acetamido-2-amino-6-nitrotoluene + CoA (R08036, EC 2.3.1.5). Catalysed by arylamine N-acetyltransferase: MycrhN_1510.
* Trinitrotoluene <=> 4-Hydroxylamino-2,6-dinitrotoluene. Trinitrotoluene + 2 NADH + 2 H+ <=> 4-Hydroxylamino-2,6-dinitrotoluene + 2 NAD+ + H2O (R08017, EC 1.-.-.-). Catalysed by N-ethylmaleimide reductase: MycrhN_2615.
* Trinitrotoluene <=> 2-Hydroxylamino-4,6-dinitrotoluene. Trinitrotoluene + 2 NADH + 2 H+ <=> 2-Hydroxylamino-4,6-dinitrotoluene + 2 NAD+ + H2O (R08042, EC 1.-.-.-). Catalysed by N-ethylmaleimide reductase: MycrhN_2615.
* Links (R)-(+)-Citronellal and Citronellate. (R)-(+)-Citronellal + NAD+ + H2O <=> Citronellate + NADH + H+ (R08087, EC 1.2.1.-). Catalysed by citronellol/citronellal dehydrogenase: MycrhN_0369, MycrhN_3893, MycrhN_3907, MycrhN_4017.
* Links (S)-(-)-Citronellal and Citronellate. (S)-(-)-Citronellal + NAD+ + H2O <=> Citronellate + NADH + H+ (R08096, EC 1.2.1.-). Catalysed by citronellol/citronellal dehydrogenase: MycrhN_0369, MycrhN_3893, MycrhN_3907, MycrhN_4017.
* 3-Fluorocatechol <=> 2-Fluoro-cis,cis-muconate. 3-Fluorocatechol + Oxygen <=> 2-Fluoro-cis,cis-muconate (R08114, EC 1.13.11.1). Catalysed by catechol 1,2-dioxygenase: MycrhN_1739.
* 5-Fluoromuconolactone <=> 2-Maleylacetate. 5-Fluoromuconolactone + H2O <=> 2-Maleylacetate + Hydrofluoric acid (R08120, EC 3.1.1.45). Catalysed by carboxymethylenebutenolidase: MycrhN_5069.
* 4-Fluorocatechol <=> 3-Fluoro-cis,cis-muconate. 4-Fluorocatechol + Oxygen <=> 3-Fluoro-cis,cis-muconate (R08115, EC 1.13.11.1). Catalysed by catechol 1,2-dioxygenase: MycrhN_1739.
* 4-Fluoromuconolactone <=> 2-Maleylacetate. 4-Fluoromuconolactone + H2O <=> 2-Maleylacetate + Hydrofluoric acid (R08121, EC 3.1.1.45). Catalysed by carboxymethylenebutenolidase: MycrhN_5069.
* Tetrachlorocatechol <=> Tetrachloro-cis,cis-muconate. Tetrachlorocatechol + Oxygen <=> Tetrachloro-cis,cis-muconate (R09134, EC 1.13.11.1). Catalysed by catechol 1,2-dioxygenase: MycrhN_1739.
* 2,3,5-Trichlorodienelactone <=> 2,3,5-Trichloromaleylacetate. 2,3,5-Trichlorodienelactone + H2O <=> 2,3,5-Trichloromaleylacetate (R09136, EC 3.1.1.45). Catalysed by carboxymethylenebutenolidase: MycrhN_5069.
* 3-Chloro-2-methyldienelactone <=> 3-Chloro-2-methylmaleylacetate. 3-Chloro-2-methyldienelactone + H2O <=> 3-Chloro-2-methylmaleylacetate (R09220, EC 3.1.1.45). Catalysed by carboxymethylenebutenolidase: MycrhN_5069.
* 2-Chloro-5-methyl-cis-dienelactone <=> 2-Chloro-5-methylmaleylacetate. 2-Chloro-5-methyl-cis-dienelactone + H2O <=> 2-Chloro-5-methylmaleylacetate (R09222, EC 3.1.1.45). Catalysed by carboxymethylenebutenolidase: MycrhN_5069.
* (S)-Limonene <=> (4S)-Limonene-1,2-epoxide. (S)-Limonene + NADH + H+ + Oxygen <=> (4S)-Limonene-1,2-epoxide + NAD+ + H2O (R09385, EC 1.14.13.107). Catalysed by limonene 1,2-monooxygenase: MycrhN_6318.
* (4S)-Limonene-1,2-epoxide <=> (1R,2R,4S)-Limonene-1,2-diol. (4S)-Limonene-1,2-epoxide + H2O <=> (1R,2R,4S)-Limonene-1,2-diol (R09387, EC 3.3.2.8). Catalysed by limonene-1,2-epoxide hydrolase: MycrhN_3571, MycrhN_4179, MycrhN_5621.
* (S)-Limonene <=> (4S)-Limonene-1,2-epoxide. (S)-Limonene + NADPH + Oxygen + H+ <=> (4S)-Limonene-1,2-epoxide + NADP+ + H2O (R09389, EC 1.14.13.107). Catalysed by limonene 1,2-monooxygenase: MycrhN_6318.
* (R)-Limonene <=> Limonene-1,2-epoxide. (R)-Limonene + NADPH + Oxygen + H+ <=> Limonene-1,2-epoxide + NADP+ + H2O (R09393, EC 1.14.13.107). Catalysed by limonene 1,2-monooxygenase: MycrhN_6318.
* Cholesterol <=> Cholest-4-en-3-one. Cholesterol + NAD+ <=> Cholest-4-en-3-one + NADH + H+ (R09920, EC 1.1.1.145, 5.3.3.1). Catalysed by 3beta-hydroxy-Delta5-steroid dehydrogenase / steroid Delta-isomerase: MycrhN_3550.
* 1D-chiro-Inositol <=> 1-Keto-D-chiro-inositol. 1D-chiro-Inositol + NAD+ <=> 1-Keto-D-chiro-inositol + NADH + H+ (R09951, EC 1.1.1.369). Catalysed by myo-inositol 2-dehydrogenase / D-chiro-inositol 1-dehydrogenase: MycrhN_4158, MycrhN_4194.
* 5-Androstene-3,17-dione <=> Androstenedione (R09955, EC 5.3.3.1). Catalysed by steroid Delta-isomerase: MycrhN_2310, MycrhN_2406, MycrhN_3525.
* Links beta-Citronellol and (R)-(+)-Citronellal. beta-Citronellol + NAD+ <=> (R)-(+)-Citronellal + NADH + H+ (R10125, EC 1.1.1.-). Catalysed by citronellol/citronellal dehydrogenase: MycrhN_0369, MycrhN_3893, MycrhN_3907, MycrhN_4017.
* Links (-)-Citronellol and (S)-(-)-Citronellal. (-)-Citronellol + NAD+ <=> (S)-(-)-Citronellal + NADH + H+ (R10126, EC 1.1.1.-). Catalysed by citronellol/citronellal dehydrogenase: MycrhN_0369, MycrhN_3893, MycrhN_3907, MycrhN_4017.
* Methanesulfonic acid <=> Sulfite. Methanesulfonic acid + Reduced FMN + Oxygen <=> FMN + Sulfite + H2O + Formaldehyde (R10206, EC 1.14.14.34, 1.14.14.5). Catalysed by FMN reductase: MycrhN_3924; alkanesulfonate monooxygenase: MycrhN_4299, MycrhN_5057.
* 3,24-Dioxocholest-4-en-26-oyl-CoA <=> 3-Oxochol-4-en-24-oyl-CoA. 3,24-Dioxocholest-4-en-26-oyl-CoA + CoA <=> 3-Oxochol-4-en-24-oyl-CoA + Propanoyl-CoA (R13467, EC 2.3.1.16). Catalysed by acetyl-CoA acyltransferase: MycrhN_2269, MycrhN_2285, MycrhN_6068, MycrhN_3371, MycrhN_3492, MycrhN_3593, MycrhN_3966, MycrhN_5420.
* 3-Oxochol-4-en-24-oyl-CoA <=> 3-Oxochol-4,22-dien-24-oyl-CoA. 3-Oxochol-4-en-24-oyl-CoA + Acceptor <=> 3-Oxochol-4,22-dien-24-oyl-CoA + Reduced acceptor (R13468, EC 1.3.99.-). Catalysed by 3-oxochol-4-en-24-oyl-CoA dehydrogenase: MycrhN_2240.
* (22S)-Hydroxy-3-oxochol-4-en-24-oyl-CoA <=> 3,22-Dioxochol-4-en-24-oyl-CoA. (22S)-Hydroxy-3-oxochol-4-en-24-oyl-CoA + NAD+ <=> 3,22-Dioxochol-4-en-24-oyl-CoA + NADH + H+ (R13470, EC 1.1.1.-). Catalysed by (22S)-hydroxy-3-oxochol-4-en-24-oyl-CoA dehydrogenase: MycrhN_2334.
* 3,22-Dioxochol-4-en-24-oyl-CoA <=> 3-Oxopregnene-20-carboxyl-CoA. 3,22-Dioxochol-4-en-24-oyl-CoA + CoA <=> 3-Oxopregnene-20-carboxyl-CoA + Acetyl-CoA (R13471, EC 2.3.1.16). Catalysed by acetyl-CoA acyltransferase: MycrhN_2269, MycrhN_2285, MycrhN_6068, MycrhN_3371, MycrhN_3492, MycrhN_3593, MycrhN_3966, MycrhN_5420.
* 3-Oxo-4,17-pregnadiene-20-carboxyl-CoA <=> 17-Hydroxy-3-oxo-4-pregnene-20-carboxyl-CoA. 3-Oxo-4,17-pregnadiene-20-carboxyl-CoA + H2O <=> 17-Hydroxy-3-oxo-4-pregnene-20-carboxyl-CoA (R13473, EC 4.2.1.-). Catalysed by 3-oxo-4,17-pregnadiene-20-carboxyl-CoA hydratase alpha subunit: MycrhN_2289; 3-oxo-4,17-pregnadiene-20-carboxyl-CoA hydratase beta subunit: MycrhN_2290.
* 17-Hydroxy-3-oxo-4-pregnene-20-carboxyl-CoA <=> Androstenedione. 17-Hydroxy-3-oxo-4-pregnene-20-carboxyl-CoA <=> Androstenedione + Propanoyl-CoA (R13474, EC 4.1.3.-). Catalysed by 17-hydroxy-3-oxo-4-pregnene-20-carboxyl-CoA lyase: MycrhN_2291.
* (2E)-3-[(3aS,4S,5R,7aS)-5-Hydroxy-7a-methyl-1-oxooctahydro-1H-inden-4-yl]prop-2-enoyl-CoA <=> 3-[(3aS,4S,5R,7aS)-5-Hydroxy-7a-methyl-1-oxooctahydro-1H-inden-4-yl]-3-hydroxypropanoyl-CoA. (2E)-3-[(3aS,4S,5R,7aS)-5-Hydroxy-7a-methyl-1-oxooctahydro-1H-inden-4-yl]prop-2-enoyl-CoA + H2O <=> 3-[(3aS,4S,5R,7aS)-5-Hydroxy-7a-methyl-1-oxooctahydro-1H-inden-4-yl]-3-hydroxypropanoyl-CoA (R13477, EC 4.2.1.-). Catalysed by enoyl-CoA hydratase: MycrhN_6084, MycrhN_6216.
* 3-[(3aS,4S,5R,7aS)-5-Hydroxy-7a-methyl-1-oxooctahydro-1H-inden-4-yl]-3-oxopropanoyl-CoA <=> (3aS,4S,5R,7aS)-5-Hydroxy-7a-methyl-1-oxooctahydro-1H-indene-4-carboxyl-CoA + Acetyl-CoA. 3-[(3aS,4S,5R,7aS)-5-Hydroxy-7a-methyl-1-oxooctahydro-1H-inden-4-yl]-3-oxopropanoyl-CoA + CoA <=> (3aS,4S,5R,7aS)-5-Hydroxy-7a-methyl-1-oxooctahydro-1H-indene-4-carboxyl-CoA + Acetyl-CoA (R13479, EC 2.3.1.16). Catalysed by acetyl-CoA acyltransferase: MycrhN_2269, MycrhN_2285, MycrhN_6068, MycrhN_3371, MycrhN_3492, MycrhN_3593, MycrhN_3966, MycrhN_5420.
* (3aS,4S,5R,7aS)-5-Hydroxy-7a-methyl-1-oxooctahydro-1H-indene-4-carboxyl-CoA <=> (7aS)-7a-Methyl-1,5-dioxo-2,3,5,6,7,7a-hexahydro-1H-indene-4-carboxyl-CoA (R13480). Catalysed by hydroxylacyl dehydrogenase: MycrhN_2267; acyl-CoA dehydrogenase: MycrhN_2276.
* (3R)-2-(2-carboxyethyl)-3-methyl-6-oxocyclohex-1-ene-1-carboxyl-CoA <=> 9-Carboxy-6-methyl-3,7-dioxononanoyl-CoA. (3R)-2-(2-carboxyethyl)-3-methyl-6-oxocyclohex-1-ene-1-carboxyl-CoA + H2O <=> 9-Carboxy-6-methyl-3,7-dioxononanoyl-CoA (R13482, EC 4.1.-.-). Catalysed by COCHEA-CoA hydrolase alpha subunit: MycrhN_2278; COCHEA-CoA hydrolase beta subunit: MycrhN_2277.
* 9-Carboxy-6-methyl-3,7-dioxononanoyl-CoA <=> 7-Carboxy-4-methyl-5-oxoheptanoyl-CoA. 9-Carboxy-6-methyl-3,7-dioxononanoyl-CoA + CoA <=> 7-Carboxy-4-methyl-5-oxoheptanoyl-CoA + Acetyl-CoA (R13483, EC 2.3.1.16). Catalysed by acetyl-CoA acyltransferase: MycrhN_2269, MycrhN_2285, MycrhN_6068, MycrhN_3371, MycrhN_3492, MycrhN_3593, MycrhN_3966, MycrhN_5420.

## Other genes on the map
* MycrhN_2612: putative acyl-CoA transferase/carnitine dehydratase [K01796; EC 5.1.99.4]
* MycrhN_3604: putative acyl-CoA transferase/carnitine dehydratase [K01796; EC 5.1.99.4]
* MycrhN_3131: ferredoxin [K04755]
* MycrhN_5184: ferredoxin [K04755]
* MycrhN_3319: dimethyl sulfone monooxygenase SfnG [K17228; EC 1.14.14.35]
* MycrhN_2287: acyl-CoA dehydrogenase [K22821; EC 1.3.99.-]
* MycrhN_2288: acyl-CoA dehydrogenase [K22822; EC 1.3.99.-]
* MycrhN_2292: acyl dehydratase [K28218; EC 4.2.1.-]
* MycrhN_2262: acyl-CoA dehydrogenase [K28221; EC 1.3.99.-]
* MycrhN_2266: acyl-CoA dehydrogenase [K28222; EC 1.3.99.-]
* MycrhN_2281: dehydrogenase of unknown specificity, short-chain alcohol dehydrogenase like protein [K28225; EC 1.1.-.-]
* MycrhN_2279: enoyl-CoA hydratase/carnithine racemase [K28227; EC 4.1.-.-]
* MycrhN_2264: acyl-CoA dehydrogenase [K28230; EC 1.3.99.-]
* MycrhN_2263: acyl-CoA dehydrogenase [K28231; EC 1.3.99.-]
* MycrhN_2350: enoyl-CoA hydratase/carnithine racemase [K28232; EC 4.2.1.-]
* MycrhN_3950: enoyl-CoA hydratase/carnithine racemase [K28232; EC 4.2.1.-]
* MycrhN_4172: enoyl-CoA hydratase/carnithine racemase [K28232; EC 4.2.1.-]
* MycrhN_6171: enoyl-CoA hydratase/carnithine racemase [K28232; EC 4.2.1.-]

## Modules complete in this genome
* Pentose phosphate pathway (Pentose phosphate cycle) (M00004)
* Pentose phosphate pathway, oxidative phase, glucose-6P => ribulose-5P (M00006)
* Pentose phosphate pathway, non-oxidative phase, fructose-6P => ribose-5P (M00007)
* Assimilatory sulfate reduction, sulfate => H2S (M00176)
* Trans-cinnamate degradation, trans-cinnamate => acetyl-CoA (M00545)
* Dissimilatory nitrate reduction, nitrate => ammonia (M00530)
* Phosphate acetyltransferase-acetate kinase pathway, acetyl-CoA => acetate (M00579)
* CAM (Crassulacean acid metabolism), dark (M00168)
* Phthalate degradation, phthalate => protocatechuate (M00636)
* Sulfur reduction, sulfur => sulfide (M00986)

## Related pathways
* Glycolysis / Gluconeogenesis; Citrate cycle (TCA cycle); Pentose phosphate pathway; Fructose and mannose metabolism; Ascorbate and aldarate metabolism; Purine metabolism; Glycine, serine and threonine metabolism; Lysine biosynthesis; Lysine degradation; Tyrosine metabolism; Phenylalanine metabolism; Chlorocyclohexane and chlorobenzene degradation; Benzoate degradation; Fluorobenzoate degradation; Inositol phosphate metabolism; Pyruvate metabolism; Dioxin degradation; Xylene degradation; Toluene degradation; Polycyclic aromatic hydrocarbon degradation; Chloroalkane and chloroalkene degradation; Naphthalene degradation; Aminobenzoate degradation; Glyoxylate and dicarboxylate metabolism; Nitrotoluene degradation; Styrene degradation; Methane metabolism; Carbon fixation by Calvin cycle; Other carbon fixation pathways; Vitamin B6 metabolism; Nicotinate and nicotinamide metabolism; Atrazine degradation; Limonene degradation; Pinene, camphor and geraniol degradation; Nitrogen metabolism; Sulfur metabolism; Caprolactam degradation; Steroid degradation
